A KEGG organism pathway
Organism: Mesorhizobium sp. M9A.F.Ca.ET.002.03.1.2 (Prokaryotes > Bacteria > Alphaproteobacteria > Mesorhizobium)
Projected from a reference pathway through KEGG orthologs, so not all of it need apply to this organism.

## Reactions
* 6-Deoxy-6-sulfo-D-fructose => 6-Deoxy-6-sulfo-D-fructose 1-phosphate. ATP + 6-Deoxy-6-sulfo-D-fructose <=> ADP + 6-Deoxy-6-sulfo-D-fructose 1-phosphate (R10970, EC 2.7.1.184). Catalysed by sulfofructose kinase: EJ066_03785.
* (2R)-3-Sulfolactate <=> 3-Sulfopyruvate. (2R)-3-Sulfolactate + NAD+ <=> 3-Sulfopyruvate + NADH + H+ (R07136, EC 1.1.1.37). Catalysed by malate dehydrogenase: mdh (EJ066_06565).

Name of this pathway: Sulfoquinovose metabolism - Mesorhizobium sp. M9A.F.Ca.ET.002.03.1.2
KEGG pathway mesm00566
